Oxidative Phosphorylation in an organism or community that the file does not name
Subsystem of NT5006 (franciscozorrilla/melanie_screen_GEMs), a genome-scale metabolic model of an organism or community that the file does not name. It holds 12 reactions and 13 genes.
The model file names no subsystems; reactions are grouped by the subsystem or pathway that their identifiers have in BiGG, VMH, KEGG or MetaCyc, so a group may be only a fragment of its pathway.

1. ATP synthase (four protons for one ATP) (periplasm), EC 3.6.3.14
   ADP [cytosol] + Phosphate [cytosol] + 4 H+ [periplasm] => ATP [cytosol] + 3 H+ [cytosol] + H2O [cytosol]
   Genes: NZ_CP068170_1_2534 or (NZ_CP068170_1_2532 and NZ_CP068170_1_2533) or (NZ_CP068170_1_2532 and NZ_CP068170_1_2534)

2. Calcium transport via ABC system, EC 3.6.3.8
   ATP [cytosol] + H2O [cytosol] + Calcium [extracellular space] => ADP [cytosol] + Calcium [cytosol] + H+ [cytosol] + Phosphate [cytosol]
   Genes: NZ_CP068170_1_3213 or NZ_CP068170_1_609

3. NADH dehydrogenase (ubiquinone-8 )
   H+ + NADH + Ubiquinone-8 => NAD+ + Ubiquinol-8  (cytosol)
   Genes: NZ_CP068170_1_1239

4. Thioredoxin reductase (NADPH), EC 1.8.1.9
   H+ + NADPH + Oxidized thioredoxin => NADP+ + Reduced thioredoxin  (cytosol)
   Genes: NZ_CP068170_1_1612 or NZ_CP068170_1_197 or NZ_CP068170_1_2169 or NZ_CP068170_1_2492 or NZ_CP068170_1_3231

5. Cytochrome oxidase bd (menaquinol-8: 2 protons) (periplasm)
   2 H+ [cytosol] + Menaquinol 8 [cytosol] + 0.5 O2 [cytosol] => H2O [cytosol] + Menaquinone 8 [cytosol] + 2 H+ [periplasm]
   Genes: NZ_CP068170_1_260

6. NADH dehydrogenase (menaquinone-8 & 0 protons)
   H+ + Menaquinone 8 + NADH => Menaquinol 8 + NAD+  (cytosol)
   Genes: NZ_CP068170_1_1239

7. NADH dehydrogenase (menaquinone-8 & 3 protons) (periplasm), EC 1.6.5.3
   4 H+ [cytosol] + Menaquinone 8 [cytosol] + NADH [cytosol] => Menaquinol 8 [cytosol] + NAD+ [cytosol] + 3 H+ [periplasm]
   Genes: NZ_CP068170_1_583

8. NADH dehydrogenase (menaquinone-8 & 2 protons), EC 1.6.5.3
   3 H+ [cytosol] + Menaquinone 8 [cytosol] + NADH [cytosol] => Menaquinol 8 [cytosol] + NAD+ [cytosol] + 2 H+ [extracellular space]
   Genes: NZ_CP068170_1_1239

9. Dimethyl sulfoxide reductase (Demethylmenaquinol 8)
   2-Demethylmenaquinol 8 [cytosol] + Dimethyl sulfoxide [extracellular space] => 2-Demethylmenaquinone 8 [cytosol] + Dimethyl sulfide [extracellular space] + H2O [extracellular space]

10. NADH dehydrogenase (demethylmenaquinone-8 & 2.8 protons), EC 1.6.5.3
   2-Demethylmenaquinone 8 [cytosol] + 3.8 H+ [cytosol] + NADH [cytosol] => 2-Demethylmenaquinol 8 [cytosol] + NAD+ [cytosol] + 2.8 H+ [extracellular space]
   Genes: NZ_CP068170_1_1239

11. Tetrathionate Dehydrogenase Demethylmenaquinol 8 periplasm
   2-Demethylmenaquinol 8 [cytosol] + Tetrathionate [periplasm] => 2-Demethylmenaquinone 8 [cytosol] + 2 H+ [periplasm] + 2 Thiosulfate [periplasm]

12. NADH dehydrogenase (demethylmenaquinone-8 & 0 protons)
   2-Demethylmenaquinone 8 + H+ + NADH => 2-Demethylmenaquinol 8 + NAD+  (cytosol)
   Genes: NZ_CP068170_1_1239